One subsystem of SRR9222002.asm1 (Gibbons-Lab/2021_microbiome_course_data), a genome-scale metabolic model of an organism or community that the file does not name: 3 reactions and 1 gene.
The model file names no subsystems; reactions are grouped by the subsystem or pathway that their identifiers have in BiGG, VMH, KEGG or MetaCyc, so a group may be only a fragment of its pathway.

- L-Aspartate + Nicotinamide adenine dinucleotide -> 2 H+ + Iminoaspartate + Nicotinamide adenine dinucleotide - reduced in the cytosol. L-aspartate oxidase (EC 1.4.1.21), encoded by k141_86_76.
- L-Aspartate + Nicotinamide adenine dinucleotide phosphate -> 2 H+ + Iminoaspartate + Nicotinamide adenine dinucleotide phosphate - reduced in the cytosol. L-aspartate oxidase (EC 1.4.1.21), encoded by k141_86_76.
- H+ + Nicotinate + 5-Phospho-alpha-D-ribose 1-diphosphate <-> Nicotinate D-ribonucleotide + Diphosphate in the cytosol. NAPRTase (rev) (EC 2.4.2.11), no gene assigned.

Subsystem: Nicotinate and nicotinamide metabolism